One subsystem of Path2Models BMID000000141283, a genome-scale metabolic model of Mycobacterium tuberculosis CDC1551: 2 reactions and 2 genes.
The model assigns no subsystems; reactions are grouped by the KEGG pathway of their KEGG reaction, so a group may be only a fragment of its pathway. Arrows are two-way because the pipeline did not curate directions.

- NH4(+) + hydrogen peroxide + (7R)-7-(5-carboxy-5-oxopentanamido)cephalosporanate(2-) <-> cephalosporin C(1-) + H2O + dioxygen in the intracellular. cephalosporin C:oxygen oxidoreductase (deaminating) (EC 1.4.3.3), encoded by MT1956.
- H2O + penicillin <-> penicilloic acid in the intracellular. Penicillin hydrolase (EC 3.5.2.6), encoded by MT2128.

Genes: MT1956, MT2128

Subsystem: Penicillin and cephalosporin biosynthesis